One subsystem of SRR9219936.asm1 (Gibbons-Lab/2021_microbiome_course_data), a genome-scale metabolic model of an organism or community that the file does not name: 27 reactions and 35 genes.
The model file names no subsystems; reactions are grouped by the subsystem or pathway that their identifiers have in BiGG, VMH, KEGG or MetaCyc, so a group may be only a fragment of its pathway.

reaction | equation | compartment | EC | gene rule | PMID
4-(2-Aminoethyl)-1,2-benzenediol:oxygen oxidoreductase(deaminating)(flavin-containing) | Dopamine + H2O + O2 -> 3,4-Dihydroxyphenylacetaldehyde + Hydrogen peroxide + Ammonium | periplasm | 1.4.3.21, 1.4.3.4, 1.4.9.2, 1.4.99.4 | k141_1513_17 | -
Allantoinase | Allantoin + H2O -> Allantoate + H+ | cytosol | 3.5.2.5 | k141_161_14 or k141_936_10 | -
Allantoate amidinohydrolase | Allantoate + H2O + 2 H+ -> CO2 + Ammonium + S-ureidoglycine | cytosol | - | k141_161_18 | -
Ureidoglycine aminohydrolase | H2O + S-ureidoglycine -> Ammonium + (-)-Ureidoglycolate | cytosol | - | k141_161_17 | -
Ureidoglycolate hydrolase | H2O + 2 H+ + (-)-Ureidoglycolate -> CO2 + Glyoxylate + 2 Ammonium | cytosol | 3.5.1.116, 3.5.3.19 | k141_161_8 | -
Carbamate kinase | ATP + CO2 + Ammonium <-> ADP + Carbamoyl phosphate + 2 H+ | cytosol | 2.7.2.2 | k141_161_23 or k141_550_165 or k141_936_11 | -
Cyanate aminohydrolase | Cyanate + 3 H+ + Bicarbonate -> 2 CO2 + Ammonium | cytosol | 4.2.1.104 | k141_550_149 | -
Carboxylic acid dissociation | CO2 + H2O <-> Carbonic acid | cytosol | - | k141_550_150 | -
NADH:flavorubredoxin oxidoreductase | H+ + NADH + 2 Nitric oxide -> H2O + Nitrous oxide + NAD+ | cytosol | 1.7.1.14 | k141_1267_50 and k141_1267_51 | -
Nitrate reductase (Ubiquinol-8) | Nitrate [periplasm] + Ubiquinol-8 [cytosol] -> H2O [periplasm] + Nitrite [periplasm] + Ubiquinone-8 [cytosol] | several | - | (k141_1033_102 and k141_1033_103 and k141_1033_106) or (k141_1033_102 and k141_1033_103 and k141_1033_104 and k141_1033_105 and k141_1033_106) | -
Nitrite Reductase (Ubiquinole-8, periplasm) | 2 H+ [periplasm] + Nitrite [periplasm] + 3 Ubiquinol-8 [cytosol] -> 2 H2O [periplasm] + Ammonium [periplasm] + 3 Ubiquinone-8 [cytosol] | several | - | (k141_1637_64 and k141_1637_66 and k141_1637_67) or (k141_1637_64 and k141_1637_65 and k141_1637_66 and k141_1637_67) | -
Nitrite Reductase (Menaquinole-8, periplasm) | 2 H+ [periplasm] + 3 Menaquinol 8 [cytosol] + Nitrite [periplasm] -> 2 H2O [periplasm] + 3 Menaquinone 8 [cytosol] + Ammonium [periplasm] | several | - | (k141_1637_64 and k141_1637_66 and k141_1637_67) or (k141_1637_64 and k141_1637_65 and k141_1637_66 and k141_1637_67) | -
Nitrate reductase (Menaquinol-8) (periplasm) | Menaquinol 8 [cytosol] + Nitrate [periplasm] -> H2O [periplasm] + Menaquinone 8 [cytosol] + Nitrite [periplasm] | several | 1.7.99.4 | (k141_1033_102 and k141_1033_103 and k141_1033_106) or (k141_1033_102 and k141_1033_103 and k141_1033_106 and k141_1033_107) | -
Nitric oxide dioxygenase | NADH + 2 Nitric oxide + 2 O2 -> H+ + NAD+ + 2 Nitrate | cytosol | 1.14.12.17 | k141_1561_4 | -
Ferredoxin-nitrate reductase | 2 Reduced ferredoxin + 2 H+ + Nitrate -> 2 Oxidized ferredoxin + H2O + Nitrite | cytosol | 1.7.7.2 | k141_1039_21 | -
Nitrite Reductase (NADPH) | 5 H+ + 3 NADPH + Nitrite -> 2 H2O + 3 NADP+ + Ammonium | cytosol | 1.7.1.4 | k141_232_62 | -
Nitrite reductase (NADH) | 4 H+ + 3 NADH + Nitrite -> H2O + 3 NAD+ + Ammonium hydroxide | cytosol | - | k141_232_62 | -
Nitrite reductase (NADPH) | 4 H+ + 3 NADPH + Nitrite -> H2O + 3 NADP+ + Ammonium hydroxide | cytosol | 1.7.1.4 | k141_232_62 | -
Nitrate reductase (NADH) | H+ + NADH + Nitrate -> H2O + NAD+ + Nitrite | cytosol | 1.7.1.1, 1.7.1.2 | k141_1897_88 or k141_602_25 | -
Nitrate reductase (Cytochrome c) periplasmic | 2 Ferrocytochrome C [cytosol] + 4 H+ [cytosol] + Nitrate [cytosol] -> 2 Ferricytochrome c [cytosol] + H2O [cytosol] + 2 H+ [periplasm] + Nitrite [cytosol] | several | - | (k141_1885_31 and k141_1885_32) or (k141_1885_31 and k141_1885_32 and k141_1885_34) | -
Nitric oxide dioxygenase | NADPH + 2 Nitric oxide + 2 O2 -> H+ + NADP+ + 2 Nitrate | cytosol | 1.14.12.17 | k141_1561_4 | -
Phenethylamine oxidase | H2O + O2 + Phenethylamine -> Hydrogen peroxide + Ammonium + Phenylacetaldehyde | periplasm | 1.4.3.21, 1.4.3.22, 1.4.3.4, 1.4.3.6 | k141_1513_17 | -
Tyramine:oxygen oxidoreductase(deaminating)(flavin-containing) (periplasm) | H2O + O2 + Tyramine -> 4-Hydroxyphenylacetaldehyde + Hydrogen peroxide + Ammonium | periplasm | 1.4.3.21, 1.4.3.22, 1.4.3.4, 1.4.9.2, 1.4.99.4 | k141_1513_17 | -
Urea carboxylase | ATP + Bicarbonate + Urea <-> ADP + Allophanate + H+ + Phosphate | cytosol | 6.3.4.6 | k141_148_7 | -
Allophanate hydrolase | Allophanate + H2O + 3 H+ -> 2 CO2 + 2 Ammonium | cytosol | 3.5.1.54 | k141_148_6 or k141_148_7 or (k141_148_6 and k141_148_7) | -
Glutamate dehydrogenase (NAD) | L-Glutamate + H2O + NAD+ <-> 2-Oxoglutarate + 2 H+ + NADH + Ammonia | cytosol | 1.4.1.2, 1.4.1.3, 1.4.1.4 | k141_1625_36 | -
L-glutamate ferredoxin oxidoreductase | 2-Oxoglutarate + 2 Reduced ferredoxin + L-Glutamine + 2 H+ -> 2 Oxidized ferredoxin + 2 L-Glutamate | cytosol | 1.4.7.1 | k141_1004_140 | -

Subsystem: Nitrogen metabolism